KBase model GCF_000013145.1: Peptidoglycan biosynthesis
Organism: Ehrlichia chaffeensis str. Arkansas
5 reactions and 1 gene.
The model file names no subsystems; reactions are grouped by the subsystem or pathway that their identifiers have in BiGG, VMH, KEGG or MetaCyc, so a group may be only a fragment of its pathway.

1. Undecaprenyl-diphospho-N-acetylmuramoyl-(N-acetylglucosamine)-L-alanyl-gamma-D-glutamyl-L-lysyl-D-alanyl-D-alanine:ammonia ligase (ADP-forming), EC 6.3.5.-
   ATP + NH3 + Undecaprenyl-diphospho-N-acetylmuramoyl-(N-acetylglucosamine)-L-alanyl-gamma-D-glutamyl-L-lysyl-D-alanyl-D-alanine => ADP + Phosphate + H+ + Undecaprenyl-diphospho-N-acetylmuramoyl-(N-acetylglucosamine)-L-alanyl-D-isoglutaminyl-L-lysyl-D-alanyl-D-alanine  (cytosol)
   Genes: ECH_RS00390
   KEGG R05030

2. Undecaprenyl-diphosphate phosphohydrolase, EC 3.6.1.27
   H2O + Bactoprenyl diphosphate => Phosphate + 2 H+ + Undecaprenylphosphate  (cytosol)
   KEGG R05627

3. UDP-N-acetylmuramoyl-L-alanyl-gamma-D-glutamyl-meso-2,6-diaminopimeloyl-D-alanyl-D-alanine:undecaprenyl-phosphate phospho-N-acetylmuramoyl-pentapeptide-transferase, EC 2.7.8.13
   Undecaprenylphosphate + UDP-N-acetylmuramoyl-L-alanyl-D-glutamyl-6-carboxy-L-lysyl-D-alanyl- D-alanine => UMP + Undecaprenyl-diphospho-N-acetylmuramoyl-L-alanyl-D-glutamyl-meso-2-6-diaminopimeloyl-D-alanyl-D-alanine  (cytosol)
   KEGG R05630

4. UDP-N-acetyl-D-glucosamine:undecaprenyl-diphospho-N-acetylmuramoyl-L-alanyl-gamma-D-glutamyl-meso-2,6-diaminopimeloyl-D-alanyl-D-alanine 4-beta-N-acetylglucosaminlytransferase, EC 2.4.1.227
   UDP-N-acetylglucosamine + Undecaprenyl-diphospho-N-acetylmuramoyl-L-alanyl-D-glutamyl-meso-2-6-diaminopimeloyl-D-alanyl-D-alanine => UDP + Undecaprenyl-diphospho-N-acetylmuramoyl--N-acetylglucosamine-L-ala-D-glu-meso-2-6-diaminopimeloyl-D-ala-D-ala  (cytosol)
   KEGG R05032

5. Undecaprenyl-diphospho-N-acetylmuramoyl-(N-acetylglucosamine)-, EC 6.3.1.2
   ATP + NH3 + Undecaprenyl-diphospho-N-acetylmuramoyl--N-acetylglucosamine-L-ala-D-glu-meso-2-6-diaminopimeloyl-D-ala-D-ala => ADP + Phosphate + H+ + Undecaprenyl-diphospho-N-acetylmuramoyl-(N-acetylglucosamine)-L-alanyl-D-glutaminyl-meso-2,6-diaminopimeloyl-D-alanyl-D-alanine  (cytosol)
   Genes: ECH_RS00390